AGORA2 Bifidobacterium breve MCC 1128, a genome-scale metabolic model of Bifidobacterium breve MCC 1128: subsystems with one or two reactions

- D-arabino-6-Phospho-hex-3-ulose <-> D-Fructose 6-phosphate in the cytosol. 6-phospho-3-hexuloisomerase (EC 5.3.1.27), encoded by BBM1128_RS05200.
Subsystem: Methane metabolism

- (S)-2-Acetolactate + proton -> (R)-Acetoin + Carbon dioxide in the cytosol. acetolactate decarboxylase (EC 4.1.1.5), encoded by BBM1128_RS04375.
Subsystem: Butanoate metabolism

- acyl carrier protein + Acetyl-CoA <-> Acetyl-ACP + Coenzyme A in the cytosol. Acetyl Coenzyme A Acp Transacylase (EC 2.3.1.38), no gene assigned.
- acyl carrier protein + Malonyl-CoA <-> Coenzyme A + Malonyl-[acyl-carrier protein] in the cytosol. Malonyl Coenzyme A-Acp Transacylase (EC 2.3.1.85), no gene assigned.
Subsystem: Fatty acid oxidation

- Holocarboxylase (biotin covalent bound to Lys residue of apoC) + ATP + Bicarbonate -> ADP + Carboxybiotin-carboxyl-carrier protein + proton + hydrogenphosphate in the cytosol. biotin-carboxyl-carrier-protein:carbon-dioxide ligase (ADP-forming), encoded by unknown gene and BBM1128_RS04865 and BBM1128_RS04865 and unknown gene.
Subsystem: Biotin metabolism

- dTTP + D-Glucose 1-phosphate + proton -> dTDP-glucose(2-) + Diphosphate in the cytosol. Glucose-1-Phosphate Thymidylyltransferase (EC 2.7.7.24), encoded by BBM1128_RS05925 or BBM1128_RS05270.
- dTDP-glucose(2-) -> dTDP-4-dehydro-6-deoxy-alpha-D-glucose(2-) + Water in the cytosol. DTDPglucose 4, 6-Dehydratase (EC 4.2.1.46), encoded by BBM1128_RS05280.
Subsystem: Nucleotide sugar metabolism

- hydrogenphosphate + Sucrose <-> D-Fructose + D-Glucose 1-phosphate in the cytosol. Glucosyltransferase IV, reversible (EC 2.4.1.-), encoded by BBM1128_RS09310.
- dTDP-4-dehydro-6-deoxy-L-mannose(2-) + proton + Nicotinamide adenine dinucleotide phosphate - reduced <-> dTDP-L-rhamnose + Nicotinamide adenine dinucleotide phosphate in the cytosol. dTDP-4-dehydrorhamnose reductase, reversible (EC 1.1.1.133), encoded by BBM1128_RS05275.
Subsystem: Lipopolysaccharide biosynthesis

- L-Glutamyl-tRNA(Glu) + proton + Nicotinamide adenine dinucleotide phosphate - reduced -> L-Glutamate 1-semialdehyde + Nicotinamide adenine dinucleotide phosphate + tRNA (Glu) in the cytosol. glutamyl-tRNA reductase (EC 1.2.1.70), no gene assigned.
- ATP + L-glutamate + tRNA (Glu) -> AMP + L-Glutamyl-tRNA(Glu) + Diphosphate in the cytosol. Glutamyl-tRNA synthetase (EC 6.1.1.17), encoded by BBM1128_RS08870 or BBM1128_RS11325.
Subsystem: tRNA Charging

- GTP + Water -> 7,8-dihydroneopterin 3-triphosphate(4-) + Formate + proton in the cytosol. GTP Cyclohydrolase I (EC 3.5.4.16), encoded by BBM1128_RS05760.
Subsystem: Tetrahydrobiopterin metabolism

- Carbon dioxide + Water <-> proton + Bicarbonate in the cytosol. Carboxylic Acid Dissociation (EC 4.2.1.1), encoded by BBM1128_RS09655.
Subsystem: Miscellaneous

- Water + Diphosphate -> proton + 2 hydrogenphosphate in the cytosol. Inorganic Diphosphatase (EC 3.6.1.1), encoded by BBM1128_RS02755.
Subsystem: Oxidative phosphorylation

- ATP + Lipoate <-> lipoyl-AMP(1-) + Diphosphate in the cytosol. RE1944 (EC 2.3.1.65), encoded by BBM1128_RS06020.
Subsystem: Lipoate metabolism

- Hydrogen peroxide + Reduced thioredoxin -> 2 Water + Oxidized thioredoxin in the cytosol. hydrogen peroxide reductase (thioredoxin) (EC 1.11.1.7), encoded by BBM1128_RS05980.
Subsystem: ROS detoxification

- Water + Peptide-L-methionine + Oxidized thioredoxin <-> Peptide-L-methionine (R)-S-oxide + Reduced thioredoxin in the cytosol. Peptide-methionine thioredoxin-disulfide S-oxidoreductase, encoded by BBM1128_RS09425.
Subsystem: Others

- proton + Nicotinamide adenine dinucleotide phosphate - reduced + Oxidized thioredoxin <-> Nicotinamide adenine dinucleotide phosphate + Reduced thioredoxin in the cytosol. Thioredoxin reductase (EC 1.8.1.9), encoded by BBM1128_RS00490.
Subsystem: Sulfur metabolism

- Isocitrate + Nicotinamide adenine dinucleotide phosphate <-> oxalatosuccinate(3-) + proton + Nicotinamide adenine dinucleotide phosphate - reduced in the cytosol. Isocitrate:NADP+ Oxidoreductase (Decarboxylating) Ec:1.1.1.42, encoded by BBM1128_RS07500.
- oxalatosuccinate(3-) + proton -> 2-Oxoglutarate + Carbon dioxide in the cytosol. Oxalosuccinate:NADP+ Oxidoreductase (Decarboxylating) Ec:1.1.1.42, encoded by BBM1128_RS07500.
Subsystem: Unassigned